# Cardiolipin Biosynthesis CL(15:0/15:0/16:1(11Z)/22:1(11Z)) (SMP0010568, PW011426)

Organism: Saccharomyces cerevisiae
Category: Metabolic

## Description
The biosynthesis of cardiolipin (CL) begins in the endoplasmic reticulum. Glycerone phosphate interacts with an NADPH resulting in the release of NADP and glycerol 3-phosphate. Glycerol 3-phosphate reacts with glycerol-3-phosphate O-acyltransferase resulting in the release of 1-acyl-sn-glycerol 3-phosphate (lysophosphatidic acid or LysoPA). The resulting compound reacts with an acyl-CoA via lysophosphatidate acyltransferase, resulting in the release of a phosphatidic acid (PA or 1,2-diacyl-sn-glycerol 3-phosphate). Phosphatidic acid is transported to the mitochondrial outer membrane. Once in, it gets transported into the mitochondrial inner membrane. The phosphatidic acid reacts with cytidine triphosphate through a phosphatidate cytidyltransferase resulting in the release of a CDP-diacylglycerol (CDP-DG). The resulting compound reacts with a glycerol 3-phosphate through a CDP-diacylglycerol-glycerol-3-phosphate 3-phosphatidyltransferase resulting in the release of cytidine monophosphate and phosphatidylglycerophosphate (PGP). PGP reacts with phosphatidylglycerophosphatase GEP4 resulting in the release of phosphatidylglycerol (PG). PG reacts with a CDP-DG through a cardiolipin synthase resulting in the release of CL and cytidine monophosphate. Cardiolipin remodelling begins with the removal of an acyl chain to form 1-monolysocardiolipin (1-MLCL) via the lipase Cld1p. This is followed by the enzyme Taz1p transferring an acyl chain from a phospholipid (e.g. phosphatidylcholine) to reform cardiolipin.

## Proteins
Glycerol-3-phosphate O-acyltransferase 2 (GPT2, P36148); Glycerol-3-phosphate O-acyltransferase 1 (SCT1, P32784); acyl-CoA:lyso-phospholipid acyltransferase (ALE1, Q08548); Probable 1-acyl-sn-glycerol-3-phosphate acyltransferase (SLC1, P33333); Lipase 4 (TGL4, P36165); Lysophosphatidic acid:oleoyl-CoA acyltransferase 1 (LOA1, Q06508); Lipase 5 (TGL5, Q12043); CDP-diacylglycerol--glycerol-3-phosphate 3-phosphatidyltransferase (PGS1, P25578); Phosphatidate cytidylyltransferase, mitochondrial (TAM41, P53230); Phosphatidylglycerophosphatase GEP4, mitochondrial (GEP4, P38812); Protein UPS1, mitochondrial (UPS1, Q05776); Mitochondrial distribution and morphology protein 34 (MDM34, P53083); Phosphatidate cytidylyltransferase (CDS1, P38221); Mitochondrial distribution and morphology protein 35 (MDM35, O60200); Maintenance of mitochondrial morphology protein 1 (MMM1, P41800); Mitochondrial distribution and morphology protein 10 (MDM10, P18409); Mitochondrial distribution and morphology protein 12 (MDM12, Q92328); Cardiolipin synthase (CMP-forming) (CRD1, Q07560); lipase Cldp1 (CENPK1137D_3078, N1P9W4); transacylase Taz1p (CENPK1137D_1833, N1NWI7)

## Metabolites
(2E)-Hexadecenoyl-CoA; 1-MLCL(0:0/16:0/16:0/16:0); 1-palmitoylglycerol 3-phosphate; 2-MLCL(16:0/16:0/16:0/0:0); CDP-DG(15:0/15:0); CDP-DG(16:0/16:0); CL(15:0/15:0/16:1(11Z)/22:1(11Z)); Coenzyme A; Cytidine monophosphate; Cytidine triphosphate; Glycerol 3-phosphate; Glycerone phosphate; Hydrogen Ion; NADP; NADPH; PA(15:0/15:0); PG(15:0/15:0); PGP(15:0/15:0); Palmityl-CoA; Phosphate; Pyrophosphate; Water

## Reactions and transport
1. Hydrogen Ion + Glycerone phosphate + NADPH => NADP + Glycerol 3-phosphate
2. (2E)-Hexadecenoyl-CoA + Glycerol 3-phosphate => Coenzyme A + 1-palmitoylglycerol 3-phosphate; catalysed by Glycerol-3-phosphate O-acyltransferase (GPT2, SCT1)
3. Palmityl-CoA + 1-palmitoylglycerol 3-phosphate => Coenzyme A + PA(15:0/15:0); catalysed by oleoyl-CoA: lysophosphatidate acyltransferase (LOA1, ALE1, TGL4, SLC1, TGL5)
4. Transport: PA(15:0/15:0) [Mitochondrial Outer Membrane] => PA(15:0/15:0) [Inner Membrane]; transporter: Ups1/Mdm35p heterodimer (UPS1, MDM35)
5. Transport: PA(15:0/15:0) [Endoplasmic Reticulum] => PA(15:0/15:0) [Mitochondrial Outer Membrane]; transporter: ERMES COMPLEX (MMM1, MDM12, MDM10, MDM34)
6. Cytidine triphosphate + Hydrogen Ion + PA(15:0/15:0) => CDP-DG(15:0/15:0) + Pyrophosphate; catalysed by Phosphatidate cytidylyltransferase (CDS1, TAM41); EC 2.7.7.41
7. CDP-DG(15:0/15:0) + Glycerol 3-phosphate => Cytidine monophosphate + PGP(15:0/15:0) + Hydrogen Ion; catalysed by CDP-diacylglycerol--glycerol-3-phosphate 3-phosphatidyltransferase (PGS1); EC 2.7.8.5
8. Water + PGP(15:0/15:0) => PG(15:0/15:0) + Phosphate; catalysed by Phosphatidylglycerophosphatase GEP4, mitochondrial (GEP4); EC 3.1.3.27
9. PG(15:0/15:0) + CDP-DG(16:0/16:0) => Cytidine monophosphate + Hydrogen Ion + CL(15:0/15:0/16:1(11Z)/22:1(11Z)); catalysed by Cardiolipin synthase (CMP-forming) (CRD1); EC 2.7.8.41
10. CL(15:0/15:0/16:1(11Z)/22:1(11Z)) => CL(15:0/15:0/16:1(11Z)/22:1(11Z)) (the change is not specified)
11. CL(15:0/15:0/16:1(11Z)/22:1(11Z)) => 1-MLCL(0:0/16:0/16:0/16:0); catalysed by lipase Cldp1 (CENPK1137D_3078)
12. 1-MLCL(0:0/16:0/16:0/16:0) => 2-MLCL(16:0/16:0/16:0/0:0)
13. 2-MLCL(16:0/16:0/16:0/0:0) => 2-MLCL(16:0/16:0/16:0/0:0) (the change is not specified)
14. 2-MLCL(16:0/16:0/16:0/0:0) => CL(15:0/15:0/16:1(11Z)/22:1(11Z)); catalysed by transacylase Taz1p (CENPK1137D_1833)